One subsystem of SRR9221957.asm1 (Gibbons-Lab/2021_microbiome_course_data), a genome-scale metabolic model of an organism or community that the file does not name: 12 reactions and 10 genes.
The model file names no subsystems; reactions are grouped by the subsystem or pathway that their identifiers have in BiGG, VMH, KEGG or MetaCyc, so a group may be only a fragment of its pathway.

reaction | equation | compartment | EC | gene rule | PMID
DGTP:pyruvate 2-O-phosphotransferase, cytosol | DGDP + H+ + Phosphoenolpyruvate => DGTP + Pyruvate | cytosol | 2.7.1.40 | k79_130_12 | -
ANTDR | ATP + Reduced FMN => DATP + FMN C17H19N4O9P + H2O | cytosol | - | k79_70_2 | -
AP3S | ADP + ATP + 4 H+ => P1,P3-Bis(5-adenosyl) triphosphate + Diphosphate | cytosol | - | k79_100_18 | -
TPHAP | H2O + P1,P3-Bis(5-adenosyl) triphosphate => ADP + AMP + 5 H+ | cytosol | - | - | -
Deoxyadenosine kinase | ATP + Deoxyadenosine => ADP + DAMP + H+ | cytosol | 2.7.1.145, 2.7.1.74, 2.7.1.76 | k79_20_19 or k79_24_20 | -
Deoxyguanosine kinase | ATP + Deoxyguanosine => ADP + DGMP + H+ | cytosol | 2.7.1.113, 2.7.1.145, 2.7.1.74 | k79_20_18 or k79_24_20 or k79_79_88 | -
GDPDPKE | ATP + GTP + 6 H+ => AMP + PppGpp | cytosol | - | k79_34_3 or k79_79_7 | -
GDTPR | H2O + PppGpp => 8 H+ + Phosphate + Guanosine 3',5'-bis(diphosphate) | cytosol | - | k79_34_3 or k79_84_33 | -
PPGPPDPE | H2O + PppGpp => GTP + 7 H+ + Diphosphate | cytosol | - | k79_79_7 | -
R1PI | 2-Deoxy-D-ribose 1-phosphate + 2 H+ <=> 2-deoxy-alpha-D-ribose 1-phosphate | cytosol | - | - | -
RNTR2_2 | Reduced FMN + GTP => DGTP + FMN C17H19N4O9P + H2O | cytosol | - | k79_70_2 | -
DATP:pyruvate O2-phosphotransferase Purine metabolism EC:2.7.1.40 | DADP + H+ + Phosphoenolpyruvate => DATP + Pyruvate | cytosol | 2.7.1.40 | k79_130_12 | -

Subsystem: Purine metabolism